A KEGG organism pathway
Organism: Candidatus Paraimprobicoccus trichonymphae (Prokaryotes > Bacteria > Clostridia > Paraimprobicoccus)
Derived from the reference map by orthology, which does not show that the pathway is active here.

## Reactions
  4-Phospho-L-aspartate => L-Aspartate 4-semialdehyde. L-Aspartate 4-semialdehyde + Orthophosphate + NADP+ <=> 4-Phospho-L-aspartate + NADPH + H+ (R02291, EC 1.2.1.11). Catalysed by aspartate-semialdehyde dehydrogenase: RsTaC01_0649.
  Pyruvate => Acetyl-CoA. 2 Reduced ferredoxin + Acetyl-CoA + CO2 + 2 H+ <=> 2 Oxidized ferredoxin + Pyruvate + CoA (R01196, EC 1.2.7.1). Catalysed by pyruvate-ferredoxin/flavodoxin oxidoreductase: RsTaC01_0073.
  Pyruvate => Acetyl-CoA. Pyruvate + CoA + Oxidized flavodoxin <=> Acetyl-CoA + CO2 + Reduced flavodoxin (R10866, EC 1.2.8.1). Catalysed by pyruvate-ferredoxin/flavodoxin oxidoreductase: RsTaC01_0073.

The pathway described above: 2-Oxocarboxylic acid metabolism - Candidatus Paraimprobicoccus trichonymphae
KEGG pathway ptrh01210
Class: Pathway map

2-Oxocarboxylic acids, also called 2-oxo acids and alpha-keto acids, are the most elementary set of metabolites that includes pyruvate (2-oxopropanoate), 2-oxobutanoate, oxaloacetate (2-oxosuccinate) and 2-oxoglutarate. This diagram illustrates the architecture of chain extension and modification reaction modules for 2-oxocarboxylic acids. The chain extension module RM001 is a tricarboxylic pathway where acetyl-CoA derived carbon is used to extend the chain length by one. The chain modification modules RM002 (including RM032) and RM033, together with a reductive amination step (RC00006 or RC00036), generate basic and branched-chain amino acids, respectively. The modification module RM030 is used in the biosynthesis of glucosinolates, a class of plant secondary metabolites, for conversion to oxime followed by addition of thio-glucose moiety. Furthermore, the chain extension from 2-oxoadipate to 2-oxosuberate is followed by coenzyme B biosynthesis in methonogenic archaea.

## Modules complete in this genome
  Pyruvate oxidation, pyruvate => acetyl-CoA (M00307)
